Biosynthesis of secondary metabolites - Epinephelus lanceolatus (giant grouper) (part 1 of 3)
KEGG pathway ely01110
Organism: Epinephelus lanceolatus (giant grouper) (Eukaryotes > Animals > Fishes > other Teleostei)
Projected from a reference pathway through KEGG orthologs, so not all of it need apply to this organism.
Class: Pathway map

C5 isoprenoid biosynthesis, mevalonate pathway (module M00095, complete in this genome)
(1) Acetyl-CoA <=> Acetoacetyl-CoA. 2 Acetyl-CoA <=> CoA + Acetoacetyl-CoA (R00238, EC 2.3.1.16, 2.3.1.9). Catalysed by acetyl-CoA C-acetyltransferase: acat2 (117270848), acat1 (117272879); acetyl-CoA acyltransferase 2: acaa2 (117252366); acetyl-CoA acyltransferase: hadhb (117270333); acetyl-CoA acyltransferase 1: acaa1 (117255232).
(2) Acetoacetyl-CoA + Acetyl-CoA <=> (S)-3-Hydroxy-3-methylglutaryl-CoA. (S)-3-Hydroxy-3-methylglutaryl-CoA + CoA <=> Acetyl-CoA + H2O + Acetoacetyl-CoA (R01978, EC 2.3.3.10). Catalysed by hydroxymethylglutaryl-CoA synthase: hmgcs1 (117269950).
(3) (S)-3-Hydroxy-3-methylglutaryl-CoA <=> (R)-Mevalonate. (R)-Mevalonate + CoA + 2 NADP+ <=> (S)-3-Hydroxy-3-methylglutaryl-CoA + 2 NADPH + 2 H+ (R02082, EC 1.1.1.34). Catalysed by hydroxymethylglutaryl-CoA reductase (NADPH): hmgcra (117252815), 117269947.
(4) (R)-Mevalonate <=> (R)-5-Phosphomevalonate. ATP + (R)-Mevalonate <=> ADP + (R)-5-Phosphomevalonate (R02245, EC 2.7.1.36). Catalysed by mevalonate kinase: mvk (117252192).
(5) (R)-5-Phosphomevalonate <=> (R)-5-Diphosphomevalonate. ATP + (R)-5-Phosphomevalonate <=> ADP + (R)-5-Diphosphomevalonate (R03245, EC 2.7.4.2). Catalysed by phosphomevalonate kinase: pmvk (117265785).
(6) (R)-5-Diphosphomevalonate <=> Isopentenyl diphosphate. ATP + (R)-5-Diphosphomevalonate <=> ADP + Orthophosphate + Isopentenyl diphosphate + CO2 (R01121, EC 4.1.1.33). Catalysed by diphosphomevalonate decarboxylase: mvda (117270316).
(7) Isopentenyl diphosphate <=> Dimethylallyl diphosphate (R01123, EC 5.3.3.2). Catalysed by isopentenyl-diphosphate Delta-isomerase: idi1 (117264559).

C10-C20 isoprenoid biosynthesis, non-plant eukaryotes (module M00367, complete in this genome)
(1) Dimethylallyl diphosphate + Isopentenyl diphosphate <=> Geranyl diphosphate. Dimethylallyl diphosphate + Isopentenyl diphosphate <=> Diphosphate + Geranyl diphosphate (R01658, EC 2.5.1.1). Catalysed by farnesyl diphosphate synthase: fdps (117266311); geranylgeranyl diphosphate synthase, type III: ggps1 (117247888).
(2) Geranyl diphosphate + Isopentenyl diphosphate <=> trans,trans-Farnesyl diphosphate. Geranyl diphosphate + Isopentenyl diphosphate <=> Diphosphate + trans,trans-Farnesyl diphosphate (R02003, EC 2.5.1.10). Catalysed by farnesyl diphosphate synthase: fdps; geranylgeranyl diphosphate synthase, type III: ggps1.
(3) trans,trans-Farnesyl diphosphate + Isopentenyl diphosphate <=> Geranylgeranyl diphosphate. trans,trans-Farnesyl diphosphate + Isopentenyl diphosphate <=> Diphosphate + Geranylgeranyl diphosphate (R02061, EC 2.5.1.29). Catalysed by geranylgeranyl diphosphate synthase, type III: ggps1.

Ergocalciferol biosynthesis, FPP => ergosterol/ergocalciferol (module M00102, partly present)
(1) trans,trans-Farnesyl diphosphate <=> Presqualene diphosphate. 2 trans,trans-Farnesyl diphosphate <=> Diphosphate + Presqualene diphosphate (R00702, EC 2.5.1.21). Catalysed by farnesyl-diphosphate farnesyltransferase: fdft1 (117270781).
(2) Presqualene diphosphate <=> Squalene. Presqualene diphosphate + NADPH + H+ <=> Diphosphate + Squalene + NADP+ (R02872, EC 2.5.1.21). Catalysed by farnesyl-diphosphate farnesyltransferase: fdft1.
(3) Squalene <=> (S)-2,3-Epoxysqualene. Squalene + Oxygen + [Reduced NADPH---hemoprotein reductase] <=> (S)-2,3-Epoxysqualene + [Oxidized NADPH---hemoprotein reductase] + H2O (R02874, EC 1.14.14.17). Catalysed by squalene monooxygenase: sqlea (117266512).
(4) (S)-2,3-Epoxysqualene <=> Lanosterol (R03199, EC 5.4.99.7). Catalysed by lanosterol synthase: lss (117249962).
(5) Lanosterol <=> 4,4-Dimethyl-5alpha-cholesta-8,14,24-trien-3beta-ol. Lanosterol + 3 [Reduced NADPH---hemoprotein reductase] + 3 Oxygen <=> 4,4-Dimethyl-5alpha-cholesta-8,14,24-trien-3beta-ol + Formate + 3 [Oxidized NADPH---hemoprotein reductase] + 4 H2O (R05640, EC 1.14.14.154). Catalysed by sterol 14alpha-demethylase: cyp51a1 (117263271).
(6) 4,4-Dimethyl-5alpha-cholesta-8,14,24-trien-3beta-ol <=> 14-Demethyllanosterol. 14-Demethyllanosterol + NADP+ <=> 4,4-Dimethyl-5alpha-cholesta-8,14,24-trien-3beta-ol + NADPH + H+ (R05639, EC 1.3.1.70). Catalysed by Delta14-sterol reductase: tm7sf2 (117263652); Delta14-sterol reductase (lamin-B receptor): lbr (117270923).
(7) 14-Demethyllanosterol <=> 4alpha-Methylzymosterol-4-carboxylate. 14-Demethyllanosterol + 6 Ferrocytochrome b5 + 3 Oxygen + 6 H+ <=> 4alpha-Methylzymosterol-4-carboxylate + 6 Ferricytochrome b5 + 4 H2O (R07509, EC 1.14.18.9). Catalysed by methylsterol monooxygenase: msmo1 (117254752).
(8) 4alpha-Methylzymosterol-4-carboxylate <=> 3-Keto-4-methylzymosterol. 4alpha-Methylzymosterol-4-carboxylate + NADP+ <=> 3-Keto-4-methylzymosterol + NADPH + H+ + CO2 (R07494, EC 1.1.1.170). Catalysed by sterol-4alpha-carboxylate 3-dehydrogenase (decarboxylating): nsdhl (117260605).
(9) 3-Keto-4-methylzymosterol <=> 4alpha-Methylzymosterol. 3-Keto-4-methylzymosterol + NADPH + H+ <=> 4alpha-Methylzymosterol + NADP+ (R07495, EC 1.1.1.270). Catalysed by 17beta-estradiol 17-dehydrogenase / 3beta-hydroxysteroid 3-dehydrogenase: hsd17b7 (117253561), 117271615.
(10) 4alpha-Methylzymosterol <=> 4alpha-Carboxy-5alpha-cholesta-8,24-dien-3beta-ol. 4alpha-Methylzymosterol + 6 Ferrocytochrome b5 + 3 Oxygen + 6 H+ <=> 4alpha-Carboxy-5alpha-cholesta-8,24-dien-3beta-ol + 6 Ferricytochrome b5 + 4 H2O (R12403, EC 1.14.18.9). Catalysed by methylsterol monooxygenase: msmo1.
(11) 4alpha-Carboxy-5alpha-cholesta-8,24-dien-3beta-ol <=> Zymosterone. 4alpha-Carboxy-5alpha-cholesta-8,24-dien-3beta-ol + NADP+ <=> Zymosterone + NADPH + H+ + CO2 (R12404, EC 1.1.1.170). Catalysed by sterol-4alpha-carboxylate 3-dehydrogenase (decarboxylating): nsdhl.
(12) Zymosterone <=> Zymosterol. Zymosterone + NADPH + H+ <=> Zymosterol + NADP+ (R12405, EC 1.1.1.270). Catalysed by 17beta-estradiol 17-dehydrogenase / 3beta-hydroxysteroid 3-dehydrogenase: hsd17b7, 117271615.
(13) Zymosterol <=> Fecosterol. Reaction R04427. No gene is listed for this step.
(14) Fecosterol => Episterol. Reaction R07497. No gene is listed for this step.
(15) Episterol <=> 5-Dehydroepisterol. Episterol + 2 Ferrocytochrome b5 + Oxygen + 2 H+ <=> 5-Dehydroepisterol + 2 Ferricytochrome b5 + 2 H2O (R07491, EC 1.14.19.20). Catalysed by Delta7-sterol 5-desaturase: 117261604, sc5d (117271255).
(16) 5-Dehydroepisterol <=> Ergosta-5,7,22,24(28)-tetraen-3beta-ol. Reaction R07506. No gene is listed for this step.
(17) Ergosta-5,7,22,24(28)-tetraen-3beta-ol <=> Ergosterol. Reaction R05641. No gene is listed for this step.
(18) Ergosterol => Vitamin D2. Ergosterol + hn <=> Vitamin D2 (R03677). Non-enzymatic.

Photorespiration (module M00532, partly present)
(1) D-Ribulose 1,5-bisphosphate <=> 2-Phosphoglycolate + 3-Phospho-D-glycerate. Reaction R03140. No gene is listed for this step.
(2) 2-Phosphoglycolate <=> Glycolate. 2-Phosphoglycolate + H2O <=> Glycolate + Orthophosphate (R01334, EC 3.1.3.18). Catalysed by phosphoglycolate phosphatase: pgp (117247063), 117251519.
(3) Glycolate + Oxygen <=> Glyoxylate + Hydrogen peroxide (R00475, EC 1.1.3.15). Catalysed by (S)-2-hydroxy-acid oxidase: hao2 (117251186), hao1 (117269032).
(4) Hydrogen peroxide <=> Oxygen. 2 Hydrogen peroxide <=> Oxygen + 2 H2O (R00009, EC 1.11.1.6). Catalysed by catalase: cat (117262426).
(5) From the product of step 3: Glyoxylate + L-Glutamate <=> 2-Oxoglutarate + Glycine. Glycine + 2-Oxoglutarate <=> Glyoxylate + L-Glutamate (R00372, EC 2.6.1.44). Catalysed by alanine-glyoxylate transaminase / (R)-3-amino-2-methylpropionate-pyruvate transaminase: 117269159, 117270074; alanine-glyoxylate transaminase / serine-glyoxylate transaminase / serine-pyruvate transaminase: agxta (117254138), agxtb (117264071).
- Alternative to step 5: Glyoxylate => Glycine. L-Alanine + Glyoxylate <=> Pyruvate + Glycine (R00369, EC 2.6.1.44). Catalysed by alanine-glyoxylate transaminase / (R)-3-amino-2-methylpropionate-pyruvate transaminase: 117269159, 117270074; alanine-glyoxylate transaminase / serine-glyoxylate transaminase / serine-pyruvate transaminase: agxta, agxtb.
(6) Glycine <=> L-Serine. 5,10-Methylenetetrahydrofolate + Glycine + H2O <=> Tetrahydrofolate + L-Serine (R00945, EC 2.1.2.1). Catalysed by glycine hydroxymethyltransferase: shmt2 (117256952), 117258581, shmt1 (117267917), shmt1 (117267919).
(7) L-Serine + Glyoxylate <=> Hydroxypyruvate + Glycine (R00588, EC 2.6.1.45). Catalysed by alanine-glyoxylate transaminase / serine-glyoxylate transaminase / serine-pyruvate transaminase: agxta, agxtb.
(8) Hydroxypyruvate <=> D-Glycerate. D-Glycerate + NAD+ <=> Hydroxypyruvate + NADH + H+ (R01388, EC 1.1.1.81). Catalysed by glyoxylate/hydroxypyruvate reductase: grhprb (117255551), grhpra (117260472). Alternatively: D-Glycerate + NADP+ <=> Hydroxypyruvate + NADPH + H+ (R01392, EC 1.1.1.79, 1.1.1.81). Catalysed by glyoxylate/hydroxypyruvate reductase: grhprb, grhpra.
(9) D-Glycerate <=> 3-Phospho-D-glycerate. Reaction R01514. No gene is listed for this step.
(10) From the product of step 7: Glycine <=> Ammonia. Glycine + Tetrahydrofolate + NAD+ <=> 5,10-Methylenetetrahydrofolate + Ammonia + CO2 + NADH + H+ (R01221, EC 1.4.1.27). Catalysed by glycine cleavage system P protein (glycine dehydrogenase): gldc (117252906); dihydrolipoyl dehydrogenase: dld (117261993); glycine cleavage system T protein (aminomethyltransferase): amt (117257720); glycine cleavage system H protein: gcshb (117251535), 117262136.

Heme biosynthesis, plants and bacteria, glutamate => heme (module M00121, partly present)
(1) L-Glutamate <=> L-Glutamyl-tRNA(Glu). tRNA(Glu) + L-Glutamate + ATP <=> L-Glutamyl-tRNA(Glu) + Diphosphate + AMP (R05578, EC 6.1.1.17). Catalysed by glutamyl-tRNA synthetase: ears2 (117254905); bifunctional glutamyl/prolyl-tRNA synthetase: eprs1 (117253620).
(2) L-Glutamyl-tRNA(Glu) <=> (S)-4-Amino-5-oxopentanoate. Reaction R04109. No gene is listed for this step.
(3) (S)-4-Amino-5-oxopentanoate <=> 5-Aminolevulinate. Reaction R02272. No gene is listed for this step.
(4) 5-Aminolevulinate <=> Porphobilinogen. 2 5-Aminolevulinate <=> Porphobilinogen + 2 H2O (R00036, EC 4.2.1.24). Catalysed by porphobilinogen synthase: alad (117269385).
(5) Porphobilinogen <=> Hydroxymethylbilane. 4 Porphobilinogen + H2O <=> Hydroxymethylbilane + 4 Ammonia (R00084, EC 2.5.1.61). Catalysed by hydroxymethylbilane synthase: 117260042.
(6) Hydroxymethylbilane <=> Uroporphyrinogen III. Reaction R03165. No gene is listed for this step.
(7) Uroporphyrinogen III <=> Coproporphyrinogen III. Uroporphyrinogen III <=> Coproporphyrinogen III + 4 CO2 (R03197, EC 4.1.1.37). Catalysed by uroporphyrinogen decarboxylase: urod (117271449).
(8) Coproporphyrinogen III <=> Protoporphyrinogen IX. Coproporphyrinogen III + Oxygen <=> Protoporphyrinogen IX + 2 CO2 + 2 H2O (R03220, EC 1.3.3.3). Catalysed by coproporphyrinogen III oxidase: cpox (117253405).
(9) Protoporphyrinogen IX <=> Protoporphyrin. Protoporphyrinogen IX + 3 Oxygen <=> Protoporphyrin + 3 Hydrogen peroxide (R03222, EC 1.3.3.4). Catalysed by protoporphyrinogen/coproporphyrinogen III oxidase: ppox (117264680).
(10) Protoporphyrin <=> Heme. Protoporphyrin + Fe2+ <=> Heme + 2 H+ (R00310, EC 4.98.1.1). Catalysed by protoporphyrin/coproporphyrin ferrochelatase: fech (117269217).

Ornithine-ammonia cycle (module M00978, partly present)
(1) Ammonia <=> L-Glutamine. ATP + L-Glutamate + Ammonia <=> ADP + Orthophosphate + L-Glutamine (R00253, EC 6.3.1.2). Catalysed by glutamine synthetase: glulb (117254450), 117255139, glula (117263865), 117269389.
(2) L-Glutamine <=> Carbamoyl phosphate. 2 ATP + L-Glutamine + HCO3- + H2O <=> 2 ADP + Orthophosphate + L-Glutamate + Carbamoyl phosphate (R00575, EC 6.3.5.5). Catalysed by carbamoyl-phosphate synthase / aspartate carbamoyltransferase / dihydroorotase: cad (117270809).
(3) Carbamoyl phosphate <=> L-Citrulline. Carbamoyl phosphate + L-Ornithine <=> Orthophosphate + L-Citrulline (R01398, EC 2.1.3.3). Catalysed by ornithine carbamoyltransferase: otc (117251599).
(4) L-Citrulline <=> N-(L-Arginino)succinate. ATP + L-Citrulline + L-Aspartate <=> AMP + Diphosphate + N-(L-Arginino)succinate (R01954, EC 6.3.4.5). Catalysed by argininosuccinate synthase: ass1 (117269273).
(5) N-(L-Arginino)succinate <=> L-Arginine. N-(L-Arginino)succinate <=> Fumarate + L-Arginine (R01086, EC 4.3.2.1). Catalysed by argininosuccinate lyase: asl (117263462).
(6) L-Arginine <=> CO2 + Ammonia. Reaction R13308. No gene is listed for this step.

Glyoxylate cycle (module M00012, partly present)
(1) Acetyl-CoA + Oxaloacetate <=> Citrate. Citrate + CoA <=> Acetyl-CoA + H2O + Oxaloacetate (R00351, EC 2.3.3.1). Catalysed by citrate synthase: cs (117258463).
(2) Citrate <=> cis-Aconitate. Citrate <=> cis-Aconitate + H2O (R01325, EC 4.2.1.3). Catalysed by aconitate hydratase: aco1 (117246074), aco2 (117247271), 117268396.
(3) cis-Aconitate <=> Isocitrate. Isocitrate <=> cis-Aconitate + H2O (R01900, EC 4.2.1.3). Catalysed by aconitate hydratase: aco1, aco2, 117268396.
(4) Isocitrate <=> Glyoxylate. Reaction R00479. No gene is listed for this step.
(5) Acetyl-CoA + Glyoxylate => (S)-Malate. Reaction R00472 or R00473 then R10612. No gene is listed for this step.
(6) (S)-Malate <=> Oxaloacetate. (S)-Malate + NAD+ <=> Oxaloacetate + NADH + H+ (R00342, EC 1.1.1.37). Catalysed by malate dehydrogenase: mdh1ab (117248727), 117255683; malate dehydrogenase: mdh2 (117265908).

Further reactions
- Obtusifoliol <=> 4alpha-Methyl-5alpha-ergosta-8,14,24(28)-trien-3beta-ol. Obtusifoliol + 3 [Reduced NADPH---hemoprotein reductase] + 3 Oxygen <=> 4alpha-Methyl-5alpha-ergosta-8,14,24(28)-trien-3beta-ol + Formate + 3 [Oxidized NADPH---hemoprotein reductase] + 4 H2O (R05731, EC 1.14.14.154). Catalysed by sterol 14alpha-demethylase: cyp51a1.
- 4alpha-Methyl-5alpha-ergosta-8,14,24(28)-trien-3beta-ol <=> 4alpha-Methylfecosterol. 4alpha-Methyl-5alpha-ergosta-8,14,24(28)-trien-3beta-ol + NADPH + H+ <=> 4alpha-Methylfecosterol + NADP+ (R07483, EC 1.3.1.70). Catalysed by Delta14-sterol reductase: tm7sf2.
- 4alpha-Methylfecosterol <=> 24-Methylenelophenol (R07484, EC 5.3.3.5). Catalysed by cholestenol Delta-isomerase: ebp (117258634).
- Delta7-Avenasterol <=> 5-Dehydroavenasterol. Delta7-Avenasterol + 2 Ferrocytochrome b5 + Oxygen + 2 H+ <=> 5-Dehydroavenasterol + 2 Ferricytochrome b5 + 2 H2O (R07486, EC 1.14.19.20). Catalysed by Delta7-sterol 5-desaturase: 117261604, sc5d.
- 5-Dehydroavenasterol <=> Isofucosterol (R07487, EC 1.3.1.21). Catalysed by 7-dehydrocholesterol reductase: dhcr7 (117260739).
- Isofucosterol <=> beta-Sitosterol. Isofucosterol + NADPH + H+ <=> beta-Sitosterol + NADP+ (R07488, EC 1.3.1.-). Catalysed by Delta24-sterol reductase: dhcr24 (117253413).
- 5-Dehydroepisterol <=> 24-Methylenecholesterol (R07492, EC 1.3.1.21). Catalysed by 7-dehydrocholesterol reductase: dhcr7.
- 24-Methylenecholesterol <=> Campesterol. 24-Methylenecholesterol + NADPH + H+ <=> Campesterol + NADP+ (R07493, EC 1.3.1.-). Catalysed by Delta24-sterol reductase: dhcr24.
- OPC8-CoA <=> trans-2-Enoyl-OPC8-CoA. OPC8-CoA + FAD <=> trans-2-Enoyl-OPC8-CoA + FADH2 (R07888, EC 1.3.3.6). Catalysed by acyl-CoA oxidase: acox3 (117245658), acox1 (117254839).
- 3-Oxo-OPC8-CoA <=> OPC6-CoA. OPC6-CoA + Acetyl-CoA <=> CoA + 3-Oxo-OPC8-CoA (R07891, EC 2.3.1.16). Catalysed by acetyl-CoA acyltransferase 1: acaa1.
- OPC6-CoA <=> trans-2-Enoyl-OPC6-CoA. OPC6-CoA + FAD <=> trans-2-Enoyl-OPC6-CoA + FADH2 (R07892, EC 1.3.3.6). Catalysed by acyl-CoA oxidase: acox3, acox1.
- 3-Oxo-OPC6-CoA <=> OPC4-CoA. OPC4-CoA + Acetyl-CoA <=> CoA + 3-Oxo-OPC6-CoA (R07895, EC 2.3.1.16). Catalysed by acetyl-CoA acyltransferase 1: acaa1.
- OPC4-CoA <=> trans-2-Enoyl-OPC4-CoA. OPC4-CoA + FAD <=> trans-2-Enoyl-OPC4-CoA + FADH2 (R07896, EC 1.3.3.6). Catalysed by acyl-CoA oxidase: acox3, acox1.
- 3-Oxo-OPC4-CoA <=> (+)-7-Isojasmonic acid CoA. (+)-7-Isojasmonic acid CoA + Acetyl-CoA <=> CoA + 3-Oxo-OPC4-CoA (R07899, EC 2.3.1.16). Catalysed by acetyl-CoA acyltransferase 1: acaa1.
- 3-Methyl-2-oxobutanoic acid <=> L-Valine. L-Valine + 2-Oxoglutarate <=> 3-Methyl-2-oxobutanoic acid + L-Glutamate (R01214, EC 2.6.1.42). Catalysed by branched-chain amino acid aminotransferase: bcat1 (117248932), bcat2 (117267821).
- (S)-3-Methyl-2-oxopentanoic acid <=> L-Isoleucine. L-Isoleucine + 2-Oxoglutarate <=> (S)-3-Methyl-2-oxopentanoic acid + L-Glutamate (R02199, EC 2.6.1.42). Catalysed by branched-chain amino acid aminotransferase: bcat1, bcat2.
- alpha-D-Sedoheptulopyranose 7-phosphate <=> 2-epi-5-epi-Valiolone. alpha-D-Sedoheptulopyranose 7-phosphate <=> 2-epi-5-epi-Valiolone + Orthophosphate (R10937, EC 4.2.3.152). Catalysed by 2-epi-5-epi-valiolone synthase: eevs (117256564).
- Riboflavin <=> FMN. ATP + Riboflavin <=> ADP + FMN (R00549, EC 2.7.1.26). Catalysed by riboflavin kinase: rfk (117253160).
- FMN <=> FAD. ATP + FMN <=> Diphosphate + FAD (R00161, EC 2.7.7.2). Catalysed by FAD synthetase: flad1 (117266490).
- 4-Hydroxybenzoate + all-trans-Polyprenyl diphosphate <=> 4-Hydroxy-3-polyprenylbenzoate. all-trans-Polyprenyl diphosphate + 4-Hydroxybenzoate <=> 4-Hydroxy-3-polyprenylbenzoate + Diphosphate (R05000, EC 2.5.1.39). Catalysed by 4-hydroxybenzoate polyprenyltransferase: coq2 (117252273).
- 2-Methoxy-6-all-trans-polyprenyl-1,4-benzoquinol <=> 5-Methoxy-2-methyl-3-(all-trans-polyprenyl)benzene-1,4-diol. S-Adenosyl-L-methionine + 2-Methoxy-6-all-trans-polyprenyl-1,4-benzoquinol <=> S-Adenosyl-L-homocysteine + 5-Methoxy-2-methyl-3-(all-trans-polyprenyl)benzene-1,4-diol (R09737, EC 2.1.1.201). Catalysed by 2-methoxy-6-polyprenyl-1,4-benzoquinol methylase: coq5 (117252649).
- 5-Methoxy-2-methyl-3-(all-trans-polyprenyl)benzene-1,4-diol <=> 3-Demethylubiquinol. 5-Methoxy-2-methyl-3-(all-trans-polyprenyl)benzene-1,4-diol + Reduced acceptor + Oxygen <=> 3-Demethylubiquinol + Acceptor + H2O (R12067, EC 1.14.99.60). Catalysed by 3-demethoxyubiquinol 3-hydroxylase: coq7 (117254655).
- D-Fructose 6-phosphate <=> D-Mannose 6-phosphate. D-Mannose 6-phosphate <=> D-Fructose 6-phosphate (R00772, EC 5.3.1.8). Catalysed by mannose-6-phosphate isomerase: mpi (117262583).
- D-Mannose 6-phosphate <=> D-Mannose 1-phosphate (R01818, EC 5.4.2.8). Catalysed by phosphomannomutase: pmm2 (117255196), pmm1 (117267830).
- D-Mannose 1-phosphate <=> GDP-mannose. GTP + D-Mannose 1-phosphate <=> Diphosphate + GDP-mannose (R00885, EC 2.7.7.13). Catalysed by mannose-1-phosphate guanylyltransferase: gmppaa (117251722), gmppb (117257408).
- L-Galactose <=> L-Galactono-1,4-lactone. L-Galactose + NAD+ <=> L-Galactono-1,4-lactone + NADH + H+ (R07675, EC 1.1.1.122). Catalysed by D-threo-aldose 1-dehydrogenase: hsd17b14 (117267822).
- Glycine <=> 5-Aminolevulinate. Succinyl-CoA + Glycine <=> 5-Aminolevulinate + CoA + CO2 (R00830, EC 2.3.1.37). Catalysed by 5-aminolevulinate synthase: alas1 (117257405), 117257833, 117258766.
- L-Methionine <=> S-Adenosyl-L-methionine. Orthophosphate + Diphosphate + S-Adenosyl-L-methionine <=> ATP + L-Methionine + H2O (R00177, EC 2.5.1.6). Catalysed by S-adenosylmethionine synthetase: mat2b (117246642), 117247348, mat1a (117248753), mat2ab (117252695), mat2al (117269304), mat2aa (117270174).
- L-Tryptophan <=> Tryptamine. L-Tryptophan <=> Tryptamine + CO2 (R00685, EC 4.1.1.105, 4.1.1.28). Catalysed by aromatic-L-amino-acid/L-tryptophan decarboxylase: ddc (117266529).
- Amylose <=> Starch (R02110, EC 2.4.1.18). Catalysed by 1,4-alpha-glucan branching enzyme: gbe1b (117259723).
- L-Aspartate <=> beta-Alanine. L-Aspartate <=> beta-Alanine + CO2 (R00489, EC 4.1.1.11, 4.1.1.15). Catalysed by glutamate decarboxylase: 117251457, gad2 (117264668), gad3 (117271445), 117271886; sulfinoalanine decarboxylase / aspartate 1-decarboxylase: csad (117258836).
- dTDP-glucose <=> dTDP-4-oxo-6-deoxy-D-glucose. dTDP-glucose <=> dTDP-4-oxo-6-deoxy-D-glucose + H2O (R06513, EC 4.2.1.46). Catalysed by dTDP-glucose 4,6-dehydratase: tgds (117255332).
- Phenylpyruvate <=> L-Phenylalanine. L-Phenylalanine + 2-Oxoglutarate <=> Phenylpyruvate + L-Glutamate (R00694, EC 2.6.1.1, 2.6.1.5). Catalysed by tyrosine aminotransferase: tat (117262392); aspartate aminotransferase, cytoplasmic: got1 (117248319), got1l1 (117251982), 117255221; aspartate aminotransferase, mitochondrial: got2b (117258533).
- 24-Methylenecholesterol <=> 24-epi-Campesterol. 24-Methylenecholesterol + NADPH + H+ <=> 24-epi-Campesterol + NADP+ (R11096, EC 1.3.1.-). Catalysed by Delta24-sterol reductase: dhcr24.
- trans,trans-Farnesyl diphosphate <=> ditrans,polycis-Polyprenyl diphosphate. trans,trans-Farnesyl diphosphate + n Isopentenyl diphosphate <=> ditrans,polycis-Polyprenyl diphosphate + n Diphosphate (R05556, EC 2.5.1.87). Catalysed by ditrans,polycis-polyprenyl diphosphate synthase: dhdds (117265390); dehydrodolichyl diphosphate syntase complex subunit NUS1: nus1 (117271185).
- trans,trans-Farnesyl diphosphate <=> all-trans-Decaprenyl diphosphate. trans,trans-Farnesyl diphosphate + 7 Isopentenyl diphosphate <=> all-trans-Decaprenyl diphosphate + 7 Diphosphate (R09249, EC 2.5.1.91). Catalysed by decaprenyl-diphosphate synthase subunit 1: pdss1 (117264611); decaprenyl-diphosphate synthase subunit 2: pdss2 (117267611).
- trans,trans-Farnesyl diphosphate <=> S-Farnesyl protein. trans,trans-Farnesyl diphosphate + Protein-cysteine <=> S-Farnesyl protein + Diphosphate (R09844, EC 2.5.1.58). Catalysed by protein farnesyltransferase subunit beta: fntb (117271286); protein farnesyltransferase/geranylgeranyltransferase type-1 subunit alpha: fnta (117260641).
- S-Farnesyl protein <=> Protein C-terminal S-farnesyl-L-cysteine. S-Farnesyl protein + H2O <=> Protein C-terminal S-farnesyl-L-cysteine + Peptide (R09845, EC 3.4.24.84). Catalysed by STE24 endopeptidase: zmpste24 (117267422); intramembrane prenyl-peptidase: rce1a (117272713).
- Protein C-terminal S-farnesyl-L-cysteine <=> Protein C-terminal S-farnesyl-L-cysteine methyl ester. S-Adenosyl-L-methionine + Protein C-terminal S-farnesyl-L-cysteine <=> S-Adenosyl-L-homocysteine + Protein C-terminal S-farnesyl-L-cysteine methyl ester (R04496, EC 2.1.1.100). Catalysed by protein-S-isoprenylcysteine O-methyltransferase: icmt (117258868).
- Farnesylcysteine <=> 2-trans,6-trans-Farnesal. Farnesylcysteine + Oxygen + H2O <=> 2-trans,6-trans-Farnesal + L-Cysteine + Hydrogen peroxide (R09562, EC 1.8.3.5, 1.8.3.6). Catalysed by prenylcysteine oxidase / farnesylcysteine lyase: pcyox1l (117262769), pcyox1 (117269681).
- Lanosterol <=> 4,4-Dimethyl-5alpha-cholesta-8,14,24-trien-3beta-ol. Lanosterol + 6 Reduced ferredoxin + 6 H+ + 3 Oxygen <=> 4,4-Dimethyl-5alpha-cholesta-8,14,24-trien-3beta-ol + Formate + 6 Oxidized ferredoxin + 4 H2O (R12323, EC 1.14.15.36). Catalysed by sterol 14alpha-demethylase: cyp51a1.
- Zymosterol <=> 5alpha-Cholest-8-en-3beta-ol. Zymosterol + NADPH + H+ <=> 5alpha-Cholest-8-en-3beta-ol + NADP+ (R07498, EC 1.3.1.72). Catalysed by Delta24-sterol reductase: dhcr24.
- Acyl-carrier protein + Malonyl-CoA <=> Malonyl-[acyl-carrier protein]. Malonyl-CoA + Acyl-carrier protein <=> CoA + Malonyl-[acyl-carrier protein] (R01626, EC 2.3.1.39). Catalysed by [acyl-carrier-protein] S-malonyltransferase: mcat (117249337).
- Acetyl-CoA + Oxaloacetate <=> Citrate. ATP + Citrate + CoA <=> ADP + Orthophosphate + Acetyl-CoA + Oxaloacetate (R00352, EC 2.3.3.8). Catalysed by ATP citrate (pro-S)-lyase: aclyb (117259920), aclya (117268634).
- Acetyl-CoA <=> Malonyl-CoA. ATP + Acetyl-CoA + HCO3- <=> ADP + Orthophosphate + Malonyl-CoA (R00742, EC 6.4.1.2). Catalysed by acetyl-CoA carboxylase / biotin carboxylase 2: acacb (117252866); acetyl-CoA carboxylase / biotin carboxylase 1: acaca (117247320).
- Acetaldehyde <=> Acetate. Acetaldehyde + NAD+ + H2O <=> Acetate + NADH + H+ (R00710, EC 1.2.1.3). Catalysed by aldehyde dehydrogenase (NAD+): aldh3a2b (117245694), aldh3a2a (117259075), 117260182, 117264679, aldh16a1 (117268638); aldehyde dehydrogenase family 9 member A1: 117254436, 117254503, aldh9a1b (117272275); aldehyde dehydrogenase family 7 member A1: aldh7a1 (117253877).
- Acetate <=> Acetyl-CoA. ATP + Acetate + CoA <=> AMP + Diphosphate + Acetyl-CoA (R00235, EC 6.2.1.1). Catalysed by acetyl-CoA synthetase: acss1 (117248715), acss2 (117258180), 117270692, acss2l (117271899).
- Propanoyl-CoA + Acetyl-CoA <=> 2-Methylacetoacetyl-CoA. Propanoyl-CoA + Acetyl-CoA <=> CoA + 2-Methylacetoacetyl-CoA (R00927, EC 2.3.1.16). Catalysed by acetyl-CoA acyltransferase 2: acaa2; acetyl-CoA acyltransferase: hadhb; acetyl-CoA acyltransferase 1: acaa1.
- cis-beta-D-Glucosyl-2-hydroxycinnamate <=> cis-2-Hydroxycinnamate. cis-beta-D-Glucosyl-2-hydroxycinnamate + H2O <=> cis-2-Hydroxycinnamate + D-Glucose (R04998, EC 3.2.1.21). Catalysed by beta-glucosidase: gba3 (117272865).
- Acetaldehyde <=> Acetate. Acetaldehyde + NADP+ + H2O <=> Acetate + NADPH + H+ (R00711, EC 1.2.1.5). Catalysed by aldehyde dehydrogenase (NAD(P)+): aldh3b4 (117252520), aldh3b1 (117268400).
- Very-long-chain acyl-CoA + Malonyl-CoA <=> Very-long-chain 3-oxoacyl-CoA. Very-long-chain acyl-CoA + Malonyl-CoA <=> Very-long-chain 3-oxoacyl-CoA + CO2 + CoA (R10825, EC 2.3.1.199). Catalysed by elongation of very long chain fatty acids protein 5: elovl5 (117248502); elongation of very long chain fatty acids protein 1: elovl1b (117253403), elovl1a (117263239); elongation of very long chain fatty acids protein 4: elovl8b (117253780), 117253781, 117253782, elovl4a (117266249), 117271271, elovl8a (117271718); elongation of very long chain fatty acids protein 7: elovl7a (117252821).
- Malonyl-CoA <=> Dodecanoyl-[acyl-carrier protein]. Malonyl-CoA + Acetyl-CoA <=> Dodecanoyl-[acyl-carrier protein] (R11671). Catalysed by [acyl-carrier-protein] S-malonyltransferase: mcat.
- 4-Hydroxybenzoate + all-trans-Nonaprenyl diphosphate <=> 3-Nonaprenyl-4-hydroxybenzoate. all-trans-Nonaprenyl diphosphate + 4-Hydroxybenzoate <=> Diphosphate + 3-Nonaprenyl-4-hydroxybenzoate (R07273, EC 2.5.1.39). Catalysed by 4-hydroxybenzoate polyprenyltransferase: coq2.
